# Pinene, camphor and geraniol degradation - Mesorhizobium sp. J8
KEGG pathway mesj00907
Organism: Mesorhizobium sp. J8 (Prokaryotes > Bacteria > Alphaproteobacteria > Mesorhizobium)
Projected from a reference pathway through KEGG orthologs, so not all of it need apply to this organism.
Class: Metabolism > Metabolism of terpenoids and polyketides

## Reactions
  3-Hydroxy-3-(4-methylpent-3-en-1-yl)glutaryl-CoA => 7-Methyl-3-oxo-6-octenoyl-CoA. 3-Hydroxy-3-(4-methylpent-3-en-1-yl)glutaryl-CoA <=> 7-Methyl-3-oxo-6-octenoyl-CoA + Acetate (R08090, EC 4.1.3.4). Catalysed by hydroxymethylglutaryl-CoA lyase: MJ8_12000.
  (2E)-5-Methylhexa-2,4-dienoyl-CoA => 3-Hydroxy-5-methylhex-4-enoyl-CoA. (2E)-5-Methylhexa-2,4-dienoyl-CoA + H2O <=> 3-Hydroxy-5-methylhex-4-enoyl-CoA (R08093, EC 4.2.1.17). Catalysed by enoyl-CoA hydratase: MJ8_08450, MJ8_45240; 3-hydroxyacyl-CoA dehydrogenase / enoyl-CoA hydratase / 3-hydroxybutyryl-CoA epimerase: MJ8_08800.
  3-Hydroxy-5-methylhex-4-enoyl-CoA => 5-Methyl-3-oxo-4-hexenoyl-CoA. 3-Hydroxy-5-methylhex-4-enoyl-CoA + NAD+ <=> 5-Methyl-3-oxo-4-hexenoyl-CoA + NADH + H+ (R08094, EC 1.1.1.35). Catalysed by 3-hydroxyacyl-CoA dehydrogenase / enoyl-CoA hydratase / 3-hydroxybutyryl-CoA epimerase: MJ8_08800.
  cis-2-Methyl-5-isopropylhexa-2,5-dienoyl-CoA => 3-Hydroxy-2,6-dimethyl-5-methylene-heptanoyl-CoA. cis-2-Methyl-5-isopropylhexa-2,5-dienoyl-CoA + H2O <=> 3-Hydroxy-2,6-dimethyl-5-methylene-heptanoyl-CoA (R06411, EC 4.2.1.17). Catalysed by enoyl-CoA hydratase: MJ8_08450, MJ8_45240; 3-hydroxyacyl-CoA dehydrogenase / enoyl-CoA hydratase / 3-hydroxybutyryl-CoA epimerase: MJ8_08800.
  trans-2-Methyl-5-isopropylhexa-2,5-dienoyl-CoA => 3-Hydroxy-2,6-dimethyl-5-methylene-heptanoyl-CoA. trans-2-Methyl-5-isopropylhexa-2,5-dienoyl-CoA + H2O <=> 3-Hydroxy-2,6-dimethyl-5-methylene-heptanoyl-CoA (R06412, EC 4.2.1.17). Catalysed by enoyl-CoA hydratase: MJ8_08450, MJ8_45240; 3-hydroxyacyl-CoA dehydrogenase / enoyl-CoA hydratase / 3-hydroxybutyryl-CoA epimerase: MJ8_08800.
  Links (R)-(+)-Citronellal and Citronellate. (R)-(+)-Citronellal + NAD+ + H2O <=> Citronellate + NADH + H+ (R08087, EC 1.2.1.-). Catalysed by citronellol/citronellal dehydrogenase: MJ8_49050.
  Links (S)-(-)-Citronellal and Citronellate. (S)-(-)-Citronellal + NAD+ + H2O <=> Citronellate + NADH + H+ (R08096, EC 1.2.1.-). Catalysed by citronellol/citronellal dehydrogenase: MJ8_49050.
  Links beta-Citronellol and (R)-(+)-Citronellal. beta-Citronellol + NAD+ <=> (R)-(+)-Citronellal + NADH + H+ (R10125, EC 1.1.1.-). Catalysed by citronellol/citronellal dehydrogenase: MJ8_49050.
  Links (-)-Citronellol and (S)-(-)-Citronellal. (-)-Citronellol + NAD+ <=> (S)-(-)-Citronellal + NADH + H+ (R10126, EC 1.1.1.-). Catalysed by citronellol/citronellal dehydrogenase: MJ8_49050.
